Cardiolipin Biosynthesis CL(i-12:0/18:0/i-18:0/i-22:0) (SMP0320343)

Organism: Mus musculus
Category: Metabolite Pathway / Metabolic

Summary
Cardiolipin (CL) is an important component of the inner mitochondrial membrane where it constitutes about 20% of the total lipid composition. It is essential for the optimal function of numerous enzymes that are involved in mitochondrial energy metabolism (Wikipedia). Cardiolipin biosynthesis occurs mainly in the mitochondria, but there also exists an alternative synthesis route for CDP-diacylglycerol that takes place in the endoplasmic reticulum. This second route may supplement this pathway. All membrane-localized enzymes are coloured dark green in the image. First, dihydroxyacetone phosphate (or glycerone phosphate) from glycolysis is used by the cytosolic enzyme glycerol-3-phosphate dehydrogenase [NAD(+)] to synthesize sn-glycerol 3-phosphate. Second, the mitochondrial outer membrane enzyme glycerol-3-phosphate acyltransferase esterifies an acyl-group to the sn-1 position of sn-glycerol 3-phosphate to form 1-acyl-sn-glycerol 3-phosphate (lysophosphatidic acid or LPA). Third, the enzyme 1-acyl-sn-glycerol-3-phosphate acyltransferase converts LPA into phosphatidic acid (PA or 1,2-diacyl-sn-glycerol 3-phosphate) by esterifying an acyl-group to the sn-2 position of the glycerol backbone. PA is then transferred to the inner mitochondrial membrane to continue cardiolipin synthesis. Fourth, magnesium-dependent phosphatidate cytidylyltransferase catalyzes the conversion of PA into CDP-diacylglycerol. Fifth, CDP-diacylglycerol--glycerol-3-phosphate 3-phosphatidyltransferase synthesizes phosphatidylglycerophosphate (PGP). Sixth, phosphatidylglycerophosphatase and protein-tyrosine phosphatase dephosphorylates PGP to form phosphatidylglycerol (PG). Last, cardiolipin synthase catalyzes the synthesis of cardiolipin by transferring a phosphatidyl group from a second CDP-diacylglycerol to PG. It requires a divalent metal cation cofactor.

Reactions among these elements
1. Dihydroxyacetone phosphate + NADH => Glycerol 3-phosphate + NAD; catalysed by Glycerol-3-phosphate dehydrogenase [NAD(+)], cytoplasmic (Gpd1)
2. Isododecanoyl-CoA + Glycerol 3-phosphate => Coenzyme A + LysoPA(i-12:0/0:0); catalysed by Glycerol-3-phosphate acyltransferase

Proteins
Glycerol-3-phosphate dehydrogenase [NAD(+)], cytoplasmic (Gpd1, P13707); Glycerol-3-phosphate dehydrogenase [NAD(+)], cytoplasmic (Gpd1, Q5DTS5); 1-Acyl-sn-glycerol-3-phosphate acyltransferase epsilon (Agpat5, Q9D1E8); 1-acyl-sn-glycerol-3-phosphate acyltransferase epsilon (Agpat5, Q8CGN6); Phosphatidate cytidylyltransferase 2 (Cds2, Q99L43); Phosphatidate cytidylyltransferase 2 (Cds2, Q6NSU1); CDP-diacylglycerol--glycerol-3-phosphate 3-phosphatidyltransferase, mitochondrial (Pgs1, Q8BHF7); CDP-diacylglycerol--glycerol-3-phosphate 3-phosphatidyltransferase, mitochondrial (Pgs1, Q8R4R7); Phosphatidylglycerophosphatase and protein-tyrosine phosphatase 1 (Ptpmt1, Q66GT5); Phosphatidylglycerophosphatase and protein-tyrosine phosphatase 1 (Ptpmt1, Q9D622); Glycerol-3-phosphate acyltransferase; Cardiolipin synthase

Genes in the diagram
Gpam, Crls1

Metabolites
CDP-DG(i-18:0/i-22:0); Coenzyme A; Cytidine monophosphate; Cytidine triphosphate; Dihydroxyacetone phosphate; Glycerol 3-phosphate; Hydrogen Ion; Isododecanoyl-CoA; LysoPA(i-12:0/0:0); NAD; NADH; PG(16:0/16:0); Phosphate; Pyrophosphate; Stearoyl-CoA; Water

References
PMID 3027100, PMID 3755721, PMID 3015943, PMID 1721057, PMID 16682971, PMID 16141072